Cardiolipin Biosynthesis CL(14:0/16:0/16:0/20:0) (PW008962)

Organism: Saccharomyces cerevisiae S288C
Source: YMDB

Reactions of these enzymes among the pathway's metabolites
1. PA(14:0/16:0) + Hydrogen Ion + Cytidine triphosphate => Pyrophosphate + CDP-DG(14:0/16:0); enzyme: Phosphatidate cytidylyltransferase (CDS1), Phosphatidate cytidylyltransferase, mitochondrial (TAM41)
2. CDP-DG(14:0/16:0) + Glycerol 3-phosphate => PGP(14:0/16:0) + Hydrogen Ion + Cytidine monophosphate; enzyme: CDP-diacylglycerol--glycerol-3-phosphate 3-phosphatidyltransferase (PGS1)
3. PGP(14:0/16:0) + Water => Phosphate + PG(14:0/16:0); enzyme: Phosphatidylglycerophosphatase GEP4, mitochondrial (GEP4)
4. PG(14:0/16:0) + CDP-DG(16:0/20:0) => Cytidine monophosphate + Hydrogen Ion + CL(14:0/16:0/16:0/20:0); enzyme: Cardiolipin synthase (CRD1)
5. CL(14:0/16:0/16:0/20:0) => 1-MLCL(0:0/16:0/16:0/20:0); enzyme: Cld1p (N1P9W4)
6. 2-MLCL(16:0/16:0/20:0/0:0) => CL(14:0/16:0/16:0/20:0); enzyme: Taz1p (N1NWI7)

Proteins
Probable 1-acyl-sn-glycerol-3-phosphate acyltransferase (SLC1, YDL052C, P33333); Glycerol-3-phosphate O-acyltransferase 1 (GPT1, YBL011W, P32784); Glycerol-3-phosphate O-acyltransferase 2 (GPT2, YKR067W, P36148); Lysophospholipid acyltransferase (ALE1, YOR175C, Q08548); CDP-diacylglycerol--glycerol-3-phosphate 3-phosphatidyltransferase (PGS1, YCL004W, P25578); Phosphatidate cytidylyltransferase (CDS1, YBR029C, P38221); Cardiolipin synthase (CRD1, YDL142C, Q07560); Lipase 5 (TGL5, YOR081C, Q12043); Lipase 4 (TGL4, YKR089C, P36165); Phosphatidylglycerophosphatase GEP4, mitochondrial (GEP4, YHR100C, P38812); Taz1p (N1NWI7); Cld1p (N1P9W4); Mitochondrial distribution and morphology protein 35 (MDM35, YKL053C-A, O60200); Mitochondrial distribution and morphology protein 10 (MDM10, YAL010C, P18409); Maintenance of mitochondrial morphology protein 1 (MMM1, YLL006W, P41800); Mitochondrial distribution and morphology protein 34 (MDM34, YGL219C, P53083); Phosphatidate cytidylyltransferase, mitochondrial (TAM41, YGR046W, P53230); Protein UPS1, mitochondrial (UPS1, YLR193C, Q05776); Lysophosphatidic acid:oleoyl-CoA acyltransferase 1 (LOA1, YPR139C, Q06508); Mitochondrial distribution and morphology protein 12 (MDM12, YOL009C, Q92328)

Metabolites
Coenzyme A; Glycerol 3-phosphate; Pyrophosphate; LPA(16:0/0:0); Cytidine triphosphate; Palmityl-CoA; Dihydroxyacetone phosphate; Cytidine monophosphate; NADPH; NADP; hexadec-2-enoyl-CoA; palmitoyl-CoA; hydron; water; phosphate; PA(16:0/16:1(9Z)); CL(14:0/16:0/16:0/20:0); 1-MLCL(0:0/16:0/16:0/20:0); 2-MLCL(16:0/16:0/20:0/0:0); CDP-DG(14:0/16:0); CDP-DG(16:0/20:0); PA(14:0/16:0); PGP(14:0/16:0); PG(14:0/16:0); Glycerone phosphate